target_model_Cluster01_t1pks_nrps (kaist-sbml/gem): Methionine Metabolism
Organism: an organism or community that the file does not name
18 reactions and 17 genes.

1. O-acetylhomoserine (thiol)-lyase
   O-Acetyl-L-homoserine + Hydrogen sulfide <=> Acetate + L-Homocysteine + H+  (cytoplasm)
   Genes: XNR_RS19985 or XNR_RS14625 or XNR_RS27480 or XNR_RS04285

2. cystathionine gamma-synthase
   O-Acetyl-L-homoserine + L-Cysteine <=> L-Cystathionine + H+ + Acetate  (cytoplasm)
   Genes: XNR_RS19985 or XNR_RS14625 or XNR_RS27480 or XNR_RS04285

3. cystathionine b-lyase, EC 4.4.1.8
   L-Cystathionine + H2O => Ammonium + L-Homocysteine + Pyruvate  (cytoplasm)
   Genes: XNR_RS15865

4. adenosylhomocysteinase
   S-Adenosyl-L-homocysteine + H2O <=> L-Homocysteine + Adenosine  (cytoplasm)
   Genes: XNR_RS09455

5. homocysteine S-methyltransferase, EC 2.1.1, 2.1.1.10
   S-Adenosyl-L-methionine + L-Homocysteine => H+ + S-Adenosyl-L-homocysteine + L-Methionine  (cytoplasm)
   Genes: XNR_RS03450

6. methionine adenosyltransferase, EC 2.5.1.6
   L-Methionine + H2O + ATP => S-Adenosyl-L-methionine + Diphosphate + Phosphate  (cytoplasm)
   Genes: XNR_RS26645

7. methionine synthase, EC 2.1.1.13
   5-Methyltetrahydrofolate + L-Homocysteine => L-Methionine + H+ + 5,6,7,8-Tetrahydrofolate  (cytoplasm)
   Genes: XNR_RS25630

8. 5-methyltetrahydropteroyltriglutamate-homocysteine S-methyltransferase, EC 2.1.1.14
   5-Methyltetrahydropteroyltri-L-glutamate + L-Homocysteine => L-Methionine + Tetrahydropteroyltri-L-glutamate  (cytoplasm)
   Genes: XNR_RS04365

9. homoserine O-succinyltransferase, EC 2.3.1.46
   L-Homoserine + Succinyl-CoA => CoA + O-Succinyl-L-homoserine  (cytoplasm)

10. O-succinylhomoserine lyase (L-cysteine), EC 2.5.1.48
   O-Succinyl-L-homoserine + L-Cysteine => Succinate + H+ + L-Cystathionine  (cytoplasm)
   Genes: XNR_RS19985 or XNR_RS14625 or XNR_RS27480 or XNR_RS04285

11. O-succinylhomoserine lyase (H2S), EC 2.5.1.-, 2.5.1.48
   O-Succinyl-L-homoserine + Hydrogen sulfide => Succinate + L-Homocysteine + H+  (cytoplasm)
   Genes: XNR_RS19985 or XNR_RS14625 or XNR_RS27480 or XNR_RS04285

12. O-succinylhomoserine lyase (elimination)
   O-Succinyl-L-homoserine + H2O => Ammonium + 2-Oxobutanoate + H+ + Succinate  (cytoplasm)
   Genes: XNR_RS19985 or XNR_RS14625 or XNR_RS27480 or XNR_RS04285

13. L-methionine-S-oxide reductase, EC 1.8.4.13, 1.8.4.14
   Reduced thioredoxin + L-Methionine Sulfoxide => Oxidized thioredoxin + H2O + L-Methionine  (cytoplasm)
   Genes: (XNR_RS28145 and XNR_RS28650) or XNR_RS14865 or XNR_RS14865

14. L-methionine-R-sulfoxide reductase, EC 1.8.4.14
   Reduced thioredoxin + L-methionine-R-sulfoxide => Oxidized thioredoxin + H2O + L-Methionine  (cytoplasm)
   Genes: (XNR_RS28145 and XNR_RS03660) or XNR_RS14865 or XNR_RS14865

15. spermidine synthase, EC 2.5.1.16
   S-Adenosylmethioninamine + Putrescine => 5-Methylthioadenosine + H+ + Spermidine  (cytoplasm)
   Genes: XNR_RS15840

16. 5'-methylthioadenosine phosphorylase, EC 2.4.2.28
   5-Methylthioadenosine + Phosphate => 5-Methylthio-5-deoxy-D-ribose 1-phosphate + Adenine  (cytoplasm)
   Genes: XNR_RS10600

17. 5-methylthioribose-1-phosphate isomerase, EC 5.3.1.23
   5-Methylthio-5-deoxy-D-ribose 1-phosphate <=> 5-Methylthio-5-deoxy-D-ribulose 1-phosphate  (cytoplasm)
   Genes: XNR_RS09395

18. spermine synthase, EC 2.5.1.16, 2.5.1.22
   S-Adenosylmethioninamine + Spermidine => H+ + Spermine + 5-Methylthioadenosine  (cytoplasm)
   Genes: XNR_RS15840

Genes: XNR_RS09455, XNR_RS19985, XNR_RS14625, XNR_RS27480, XNR_RS04285, XNR_RS15865, XNR_RS03450, XNR_RS26645, XNR_RS25630, XNR_RS28145, XNR_RS28650, XNR_RS14865, XNR_RS03660, XNR_RS04365, XNR_RS10600, XNR_RS09395, XNR_RS15840